One subsystem of Weissella_confusa_MAG_01__testmultiplegenomes_RAST_fbamodel_SEED_model (TheMEMOLab/SalmonMicrobialGenomeAtlas_SMGA), a genome-scale metabolic model of Weissella confusa: 3 reactions and 2 genes.
The model file names no subsystems; reactions are grouped by the subsystem or pathway that their identifiers have in BiGG, VMH, KEGG or MetaCyc, so a group may be only a fragment of its pathway.

- D-fructose-1,6-bisphosphate <-> Glycerone-phosphate + Glyceraldehyde3-phosphate in the cytosol_0. D fructose 1 6 bisphosphate D glyceraldehyde 3 phosphate lyase glycerone phosphate forming (EC 4.1.2.13), encoded by Weissella_confusa_MAG_01__testmultiplegenomes.RAST.CDS.1104.
- D-arabino-6-Phospho-hex-3-ulose <-> D-fructose-6-phosphate in the cytosol_0. D arabino hex 3 ulose 6 phosphate isomerase (EC 5.3.1.27), encoded by Weissella_confusa_MAG_01__testmultiplegenomes.RAST.CDS.313.
- GSH + Formaldehyde <-> S-(Hydroxymethyl)glutathione in the cytosol_0. S-(hydroxymethyl)glutathione synthase (EC 4.4.1.22), encoded by unknown gene.

Genes: Weissella_confusa_MAG_01__testmultiplegenomes.RAST.CDS.1104, Weissella_confusa_MAG_01__testmultiplegenomes.RAST.CDS.313

Subsystem: Methane metabolism